Organism: Mus musculus
Category: Metabolite Pathway / Metabolic

## Summary
A triglyceride (TG, triacylglycerol, TAG, or triacylglyceride) is an ester derived from glycerol and three fatty acids. Triglycerides are the main constituents of body fat in humans and other animals, as well as vegetable fat. They are also present in the blood to enable the bidirectional transference of adipose fat and blood glucose from the liver, and are a major component of human skin oils (Wikipedia). De novo biosynthesis of triglycerides is also known as the phosphatidic acid pathway, and it is mainly associated with the liver and adipose tissue. All membrane-localized enzymes are coloured dark green in the image. First, dihydroxyacetone phosphate (or glycerone phosphate) from glycolysis is used by the cytosolic enzyme glycerol-3-phosphate dehydrogenase [NAD(+)] to synthesize sn-glycerol 3-phosphate. Second, the mitochondrial outer membrane enzyme glycerol-3-phosphate acyltransferase esterifies an acyl-group to the sn-1 position of sn-glycerol 3-phosphate to form 1-acyl-sn-glycerol 3-phosphate (lysophosphatidic acid or LPA). The next three steps are localized to the endoplasmic reticulum membrane. The enzyme 1-acyl-sn-glycerol-3-phosphate acyltransferase converts LPA into phosphatidic acid (1,2-diacyl-sn-glycerol 3-phosphate) by esterifying an acyl-group to the sn-2 position of the glycerol backbone. Next, magnesium-dependent phosphatidate phosphatase catalyzes the conversion of phosphatidic acid into diacylglycerol. Last, the enzyme diacylglycerol O-acyltransferase synthesizes triacylglycerol from diacylglycerol and a fatty acyl-CoA.

## Steps
1. NADH + Dihydroxyacetone phosphate + Hydrogen Ion => NAD + Glycerol 3-phosphate; catalyst: Glycerol-3-phosphate dehydrogenase [NAD(+)], cytoplasmic (Gpd1)
2. Myristoleoyl-CoA + Glycerol 3-phosphate => Coenzyme A + LPA(14:1(9Z)/0:0); catalyst: Glycerol-3-phosphate acyltransferase 1, mitochondrial (Gpam)
3. Transport: LPA(14:1(9Z)/0:0) [Mitochondrial Outer Membrane] => LPA(14:1(9Z)/0:0) [Endoplasmic Reticulum Membrane]
4. LPA(14:1(9Z)/0:0) + Erucoyl-CoA => Coenzyme A + PA(14:1(9Z)/22:1(13Z)); catalyst: 1-acyl-sn-glycerol-3-phosphate acyltransferase beta (Agpat2)
5. Water + PA(14:1(9Z)/22:1(13Z)) => DG(14:1(9Z)/22:1(13Z)/0:0) + Phosphate; catalyst: Phosphatidate phosphatase LPIN1 (Lpin1)
6. Tetracosanoyl-CoA + DG(14:1(9Z)/22:1(13Z)/0:0) => Coenzyme A + TG(14:1(9Z)/22:1(13Z)/24:0); catalyst: Diacylglycerol O-acyltransferase 1 (Dgat1)

## Linked pathways
Glycolysis via Dihydroxyacetone phosphate

## Proteins
Diacylglycerol O-acyltransferase 1 (Dgat1, Q9Z2A7); Glycerol-3-phosphate acyltransferase 1, mitochondrial (Gpam, Q61586); Phosphatidate phosphatase LPIN1 (Lpin1, Q91ZP3); 1-acyl-sn-glycerol-3-phosphate acyltransferase beta (Agpat2, Q8K3K7); Glycerol-3-phosphate dehydrogenase [NAD(+)], cytoplasmic (Gpd1, P13707)

## Metabolites
Coenzyme A; DG(14:1(9Z)/22:1(13Z)/0:0); Dihydroxyacetone phosphate; Erucoyl-CoA; Glycerol 3-phosphate; Hydrogen Ion; LPA(14:1(9Z)/0:0); Myristoleoyl-CoA; NAD; NADH; PA(14:1(9Z)/22:1(13Z)); Phosphate; TG(14:1(9Z)/22:1(13Z)/24:0); Tetracosanoyl-CoA; Water

## References
PMID 8944226, PMID 3027100, PMID 3755721, PMID 3015943, PMID 11792863, PMID 11138012, PMID 16141072

Pathway: De Novo Triacylglycerol Biosynthesis TG(14:1(9Z)/22:1(13Z)/24:0) (SMP0064714, PW065724)